Organism: Saccharomyces cerevisiae S288C
Source: YMDB

Reactions of these enzymes among the pathway's metabolites:
1. PA(10:0/16:1(9Z)) + Hydrogen Ion + Cytidine triphosphate => Pyrophosphate + CDP-DG(10:0/16:1(9Z)); enzyme: Phosphatidate cytidylyltransferase (CDS1), Phosphatidate cytidylyltransferase, mitochondrial (TAM41)
2. CDP-DG(10:0/16:1(9Z)) + Glycerol 3-phosphate => PGP(16:0/16:0) + Hydrogen Ion + Cytidine monophosphate; enzyme: CDP-diacylglycerol--glycerol-3-phosphate 3-phosphatidyltransferase (PGS1)
3. PGP(16:0/16:0) + water => phosphate + PG(16:0/16:0); enzyme: Phosphatidylglycerophosphatase GEP4, mitochondrial (GEP4)
4. PG(16:0/16:0) + CDP-DG(18:1(9Z)/24:0) => Cytidine monophosphate + Hydrogen Ion + CL(10:0/16:1(9Z)/18:1(9Z)/24:0); enzyme: Cardiolipin synthase (CRD1)
5. CL(10:0/16:1(9Z)/18:1(9Z)/24:0) => 1-MLCL(0:0/10:0/16:1(9Z)/18:1(9Z)); enzyme: Cld1p (N1P9W4)
6. 2-MLCL(10:0/16:1(9Z)/18:1(9Z)/0:0) => CL(10:0/16:1(9Z)/18:1(9Z)/24:0); enzyme: Taz1p (N1NWI7)

Proteins:
Probable 1-acyl-sn-glycerol-3-phosphate acyltransferase (SLC1, YDL052C, P33333); Glycerol-3-phosphate O-acyltransferase 1 (GPT1, YBL011W, P32784); Glycerol-3-phosphate O-acyltransferase 2 (GPT2, YKR067W, P36148); Lysophospholipid acyltransferase (ALE1, YOR175C, Q08548); CDP-diacylglycerol--glycerol-3-phosphate 3-phosphatidyltransferase (PGS1, YCL004W, P25578); Phosphatidate cytidylyltransferase (CDS1, YBR029C, P38221); Cardiolipin synthase (CRD1, YDL142C, Q07560); Lipase 5 (TGL5, YOR081C, Q12043); Lipase 4 (TGL4, YKR089C, P36165); Phosphatidylglycerophosphatase GEP4, mitochondrial (GEP4, YHR100C, P38812); Taz1p (N1NWI7); Cld1p (N1P9W4); Mitochondrial distribution and morphology protein 35 (MDM35, YKL053C-A, O60200); Mitochondrial distribution and morphology protein 10 (MDM10, YAL010C, P18409); Maintenance of mitochondrial morphology protein 1 (MMM1, YLL006W, P41800); Mitochondrial distribution and morphology protein 34 (MDM34, YGL219C, P53083); Phosphatidate cytidylyltransferase, mitochondrial (TAM41, YGR046W, P53230); Protein UPS1, mitochondrial (UPS1, YLR193C, Q05776); Lysophosphatidic acid:oleoyl-CoA acyltransferase 1 (LOA1, YPR139C, Q06508); Mitochondrial distribution and morphology protein 12 (MDM12, YOL009C, Q92328)

Metabolites:
Coenzyme A; Glycerol 3-phosphate; Pyrophosphate; LPA(16:0/0:0); Cytidine triphosphate; Palmityl-CoA; Dihydroxyacetone phosphate; Cytidine monophosphate; NADPH; NADP; hexadec-2-enoyl-CoA; palmitoyl-CoA; hydron; water; phosphate; PA(16:0/16:1(9Z)); CL(10:0/16:1(9Z)/18:1(9Z)/24:0); 1-MLCL(0:0/10:0/16:1(9Z)/18:1(9Z)); 2-MLCL(10:0/16:1(9Z)/18:1(9Z)/0:0); CDP-DG(10:0/16:1(9Z)); CDP-DG(18:1(9Z)/24:0); PA(10:0/16:1(9Z)); PGP(16:0/16:0); PG(16:0/16:0); Glycerone phosphate

Pathway: Cardiolipin Biosynthesis CL(10:0/16:1(9Z)/18:1(9Z)/24:0) (PW005552)